Bifidobacterium_6 (cgj-tang/MAMBO_MCMC_run): Transport
Organism: an organism or community that the file does not name
93 reactions and 65 genes.
The model file names no subsystems; reactions are grouped by the subsystem or pathway that their identifiers have in BiGG, VMH, KEGG or MetaCyc, so a group may be only a fragment of its pathway.

- H2O [cytosol_0] + ATP [cytosol_0] + met-L-ala-L [extracellular_0] => ADP [cytosol_0] + Phosphate [cytosol_0] + H+ [cytosol_0] + met-L-ala-L [cytosol_0]. Dipeptide transport via ABC system (met-ala) (EC 3.A.1.5.-), encoded by ((kb|g.26958.CDS.1142) or (kb|g.26958.CDS.293) or (kb|g.26958.CDS.624) or (kb|g.26958.CDS.485)) or ((kb|g.26958.CDS.1740) or (kb|g.26958.CDS.1638)).
- H2O [cytosol_0] + ATP [cytosol_0] + L-Valine [extracellular_0] => ADP [cytosol_0] + Phosphate [cytosol_0] + H+ [cytosol_0] + L-Valine [cytosol_0]. L-Valine-ABC transport (EC 3.6.3.22), encoded by ((kb|g.26958.CDS.452) or (kb|g.26958.CDS.1212)) or (kb|g.26958.CDS.1310) or (kb|g.26958.CDS.1500) or (kb|g.26958.CDS.1077) or (kb|g.26958.CDS.1113).
- H2O [cytosol_0] + ATP [cytosol_0] + Ala-Leu [extracellular_0] => ADP [cytosol_0] + Phosphate [cytosol_0] + H+ [cytosol_0] + Ala-Leu [cytosol_0]. Dipeptide transport via ABC system (ala-leu) (EC 3.6.3.23, 3.A.1.5.-), encoded by ((kb|g.26958.CDS.1142) or (kb|g.26958.CDS.293) or (kb|g.26958.CDS.624) or (kb|g.26958.CDS.485)) or ((kb|g.26958.CDS.1740) or (kb|g.26958.CDS.1638)).
- H2O [cytosol_0] + ATP [cytosol_0] + Gly-Cys [extracellular_0] => ADP [cytosol_0] + Phosphate [cytosol_0] + Gly-Cys [cytosol_0]. Gly-Cys ABC transporters (EC 3.A.1.5.-), encoded by ((kb|g.26958.CDS.1142) or (kb|g.26958.CDS.293) or (kb|g.26958.CDS.624) or (kb|g.26958.CDS.485)) or ((kb|g.26958.CDS.1740) or (kb|g.26958.CDS.1638)).
- NADH [cytosol_0] + NADP [cytosol_0] + 2 H+ [extracellular_0] <=> NAD [cytosol_0] + NADPH [cytosol_0] + 2 H+ [cytosol_0]. NAD(P) transhydrogenase (EC 1.6.1.1), encoded by (kb|g.26958.CDS.380) and ((kb|g.26958.CDS.886) or (kb|g.26958.CDS.658)).
- H2O [cytosol_0] + ATP [cytosol_0] + L-methionine R-oxide [extracellular_0] => ADP [cytosol_0] + Phosphate [cytosol_0] + H+ [cytosol_0] + L-methionine R-oxide [cytosol_0]. L-methionine R-oxide transport via ABC system, encoded by ((kb|g.26958.CDS.1325) or (kb|g.26958.CDS.489)) and ((kb|g.26958.CDS.874) or (kb|g.26958.CDS.1533)) and unknown gene.
- L-Glutamate [extracellular_0] + Na+ [extracellular_0] <=> L-Glutamate [cytosol_0] + Na+ [cytosol_0]. GLUt4i, encoded by kb|g.26958.CDS.784.
- L-Glutamate [extracellular_0] + H+ [extracellular_0] <=> L-Glutamate [cytosol_0] + H+ [cytosol_0]. GLUt2, encoded by kb|g.26958.CDS.784.
- H2O [cytosol_0] + ATP [cytosol_0] + Phosphate [extracellular_0] <=> ADP [cytosol_0] + 2 Phosphate [cytosol_0] + H+ [cytosol_0]. Orthophosphate-ABC transport (EC 3.6.3.27, 3.A.1.7.-, 7.3.2.1), encoded by (kb|g.26958.CDS.1643) and (kb|g.26958.CDS.1037) and (kb|g.26958.CDS.1748) and (kb|g.26958.CDS.1026).
- H2O [cytosol_0] + ATP [cytosol_0] + Gly-Tyr [extracellular_0] => ADP [cytosol_0] + Phosphate [cytosol_0] + Gly-Tyr [cytosol_0]. Gly-Try ABC transporters (EC 3.A.1.5.-), encoded by ((kb|g.26958.CDS.1142) or (kb|g.26958.CDS.293) or (kb|g.26958.CDS.624) or (kb|g.26958.CDS.485)) or ((kb|g.26958.CDS.1740) or (kb|g.26958.CDS.1638)).
- Phosphoenolpyruvate [cytosol_0] + Dulcose [extracellular_0] <=> Pyruvate [cytosol_0] + Galactitol 1-phosphate [cytosol_0]. Galactitol transport via PEP:Pyr PTS, encoded by unknown gene and (kb|g.26958.CDS.1611) and (kb|g.26958.CDS.963) and unknown genes.
- D-Glucose [extracellular_0] + Phosphoenolpyruvate [cytosol_0] <=> Pyruvate [cytosol_0] + D-glucose-6-phosphate [cytosol_0]. Glucose-phosphotransferase (PTS) system, encoded by unknown genes and (kb|g.26958.CDS.1611) and (kb|g.26958.CDS.963) and unknown gene.
- Phosphoenolpyruvate [cytosol_0] + D-Fructose [extracellular_0] <=> Pyruvate [cytosol_0] + D-fructose-1-phosphate [cytosol_0]. D-fructose transport via PEP:Pyr PTS, encoded by (kb|g.26958.CDS.1611) and (kb|g.26958.CDS.963) and unknown genes.
- Phosphoenolpyruvate [cytosol_0] + Salicin [extracellular_0] <=> Pyruvate [cytosol_0] + Salicin-6P [cytosol_0]. salicin transport via PEP:Pyr PTS, encoded by (kb|g.26958.CDS.1611) and unknown gene and (kb|g.26958.CDS.963) and unknown gene and (kb|g.26958.CDS.1736).
- Phosphoenolpyruvate [cytosol_0] + D-Mannitol [extracellular_0] <=> Pyruvate [cytosol_0] + D-mannitol-1-phosphate [cytosol_0]. mannitol transport via PEP:Pyr PTS, encoded by (kb|g.26958.CDS.1611) and unknown gene and (kb|g.26958.CDS.963) and unknown genes.
- Phosphoenolpyruvate [cytosol_0] + Sorbitol [extracellular_0] <=> Pyruvate [cytosol_0] + Sorbitol 6-phosphate [cytosol_0]. D-sorbitol transport via PEP:Pyr PTS, encoded by (kb|g.26958.CDS.1611) and (kb|g.26958.CDS.963) and unknown genes.
- Phosphoenolpyruvate [cytosol_0] + GLUM [extracellular_0] <=> Pyruvate [cytosol_0] + D-Glucosamine phosphate [cytosol_0]. D-glucosamine transport via PEP:Pyr PTS, encoded by (kb|g.26958.CDS.1611) and (kb|g.26958.CDS.963).
- Phosphoenolpyruvate [cytosol_0] + N-Acetyl-D-glucosamine [extracellular_0] <=> Pyruvate [cytosol_0] + N-Acetyl-D-glucosamine 6-phosphate [cytosol_0]. N-Acetyl-D-glucosamine transport via PEP:Pyr PTS, encoded by unknown gene and (kb|g.26958.CDS.1611) and (kb|g.26958.CDS.963) and unknown gene.
- Phosphoenolpyruvate [cytosol_0] + TRHL [extracellular_0] <=> Pyruvate [cytosol_0] + Trehalose 6-phosphate [cytosol_0]. trehalose transport via PEP:Pyr PTS, encoded by unknown gene and (kb|g.26958.CDS.1611) and (kb|g.26958.CDS.963) and unknown gene.
- Phosphoenolpyruvate [cytosol_0] + D-Mannose [extracellular_0] <=> Pyruvate [cytosol_0] + D-mannose-6-phosphate [cytosol_0]. D-mannose transport via PEP:Pyr PTS, encoded by (kb|g.26958.CDS.1611) and unknown genes and (kb|g.26958.CDS.963) and unknown gene.
- Phosphoenolpyruvate [cytosol_0] + Sucrose [extracellular_0] <=> Pyruvate [cytosol_0] + 6-Phosphosucrose [cytosol_0]. sucrose transport via PEP:Pyr PTS, encoded by (kb|g.26958.CDS.1611) and (kb|g.26958.CDS.963) and unknown genes.
- Phosphoenolpyruvate [cytosol_0] + Maltose [extracellular_0] <=> Pyruvate [cytosol_0] + maltose-6-phosphate [cytosol_0]. maltose transport via PEP:Pyr PTS, encoded by (kb|g.26958.CDS.1611) and (kb|g.26958.CDS.963) and unknown genes.
- Phosphoenolpyruvate [cytosol_0] + Ursin [extracellular_0] <=> Pyruvate [cytosol_0] + Arbutin-6P [cytosol_0]. arbutin transport via PEP:Pyr PTS, encoded by (kb|g.26958.CDS.1611) and unknown gene and (kb|g.26958.CDS.963) and unknown gene and (kb|g.26958.CDS.1736).
- H+ [extracellular_0] + K+ [cytosol_0] <=> H+ [cytosol_0] + K+ [extracellular_0]. potassium transport out via proton antiport (EC 2.A.37.-.-), encoded by (kb|g.26958.CDS.612) or (kb|g.26958.CDS.540).
- H2O [cytosol_0] + ATP [cytosol_0] + Cys-Gly [extracellular_0] => ADP [cytosol_0] + Phosphate [cytosol_0] + H+ [cytosol_0] + Cys-Gly [cytosol_0]. Dipeptide transport via ABC system (cgly) (EC 3.6.3.23, 3.A.1.5.-), encoded by ((kb|g.26958.CDS.1142) or (kb|g.26958.CDS.293) or (kb|g.26958.CDS.624) or (kb|g.26958.CDS.485)) or ((kb|g.26958.CDS.1740) or (kb|g.26958.CDS.1638)).
- H2O [cytosol_0] + ATP [cytosol_0] + ala-L-glu-L [extracellular_0] => ADP [cytosol_0] + Phosphate [cytosol_0] + H+ [cytosol_0] + ala-L-glu-L [cytosol_0]. Dipeptide transport via ABC system (ala-glu) (EC 3.A.1.5.-), encoded by ((kb|g.26958.CDS.1142) or (kb|g.26958.CDS.293) or (kb|g.26958.CDS.624) or (kb|g.26958.CDS.485)) or ((kb|g.26958.CDS.1740) or (kb|g.26958.CDS.1638)).
- H2O [cytosol_0] + ATP [cytosol_0] + L-Methionine [extracellular_0] => ADP [cytosol_0] + Phosphate [cytosol_0] + L-Methionine [cytosol_0] + H+ [cytosol_0]. L-Methionine ABC transport (EC 3.6.3.22), encoded by ((kb|g.26958.CDS.1325) or (kb|g.26958.CDS.489)) and ((kb|g.26958.CDS.874) or (kb|g.26958.CDS.1533)) and unknown gene.
- H+ [extracellular_0] + XAN [extracellular_0] <=> H+ [cytosol_0] + XAN [cytosol_0]. Xanthine ion-coupled transport (EC 2.A.40.-.-), encoded by (kb|g.26958.CDS.413) or (kb|g.26958.CDS.567).
- H2O [cytosol_0] + ATP [cytosol_0] + gly-asp-L [extracellular_0] => ADP [cytosol_0] + Phosphate [cytosol_0] + H+ [cytosol_0] + gly-asp-L [cytosol_0]. Dipeptide transport via ABC system (gly-asp) (EC 3.6.3.23), encoded by ((kb|g.26958.CDS.1142) or (kb|g.26958.CDS.293) or (kb|g.26958.CDS.624) or (kb|g.26958.CDS.485)) or ((kb|g.26958.CDS.1740) or (kb|g.26958.CDS.1638)).
- L-Phenylalanine [extracellular_0] + H+ [extracellular_0] <=> L-Phenylalanine [cytosol_0] + H+ [cytosol_0]. PHEt6 (EC 2.A.3.1.-), encoded by unknown gene and (kb|g.26958.CDS.610).
- H2O [cytosol_0] + ATP [cytosol_0] + Ala-His [extracellular_0] => ADP [cytosol_0] + Phosphate [cytosol_0] + H+ [cytosol_0] + Ala-His [cytosol_0]. Dipeptide transport via ABC system (ala-his) (EC 3.6.3.23, 3.A.1.5.-), encoded by ((kb|g.26958.CDS.1142) or (kb|g.26958.CDS.293) or (kb|g.26958.CDS.624) or (kb|g.26958.CDS.485)) or ((kb|g.26958.CDS.1740) or (kb|g.26958.CDS.1638)).
- H2O [cytosol_0] + ATP [cytosol_0] + Gly-Leu [extracellular_0] => ADP [cytosol_0] + Phosphate [cytosol_0] + Gly-Leu [cytosol_0]. Gly-Leu ABC transporters (EC 3.A.1.5.-), encoded by ((kb|g.26958.CDS.1142) or (kb|g.26958.CDS.293) or (kb|g.26958.CDS.624) or (kb|g.26958.CDS.485)) or ((kb|g.26958.CDS.1740) or (kb|g.26958.CDS.1638)).
- L-Proline [extracellular_0] + Na+ [extracellular_0] <=> L-Proline [cytosol_0] + Na+ [cytosol_0]. Na+:proline symport, encoded by kb|g.26958.CDS.252.
- H2O [cytosol_0] + ATP [cytosol_0] + ala-L-asp-L [extracellular_0] => ADP [cytosol_0] + Phosphate [cytosol_0] + H+ [cytosol_0] + ala-L-asp-L [cytosol_0]. Dipeptide transport via ABC system (ala-asp) (EC 3.6.3.23, 3.A.1.5.-), encoded by ((kb|g.26958.CDS.1142) or (kb|g.26958.CDS.293) or (kb|g.26958.CDS.624) or (kb|g.26958.CDS.485)) or ((kb|g.26958.CDS.1740) or (kb|g.26958.CDS.1638)).
- H2O [cytosol_0] + ATP [cytosol_0] + Maltohexaose [extracellular_0] => ADP [cytosol_0] + Phosphate [cytosol_0] + H+ [cytosol_0] + Maltohexaose [cytosol_0]. maltohexaose transport via ABC system, encoded by (kb|g.26958.CDS.1620) or ((kb|g.26958.CDS.1675) or (kb|g.26958.CDS.1521)) or (kb|g.26958.CDS.1453).
- H2O [cytosol_0] + ATP [cytosol_0] + Ala-Gln [extracellular_0] => ADP [cytosol_0] + Phosphate [cytosol_0] + H+ [cytosol_0] + Ala-Gln [cytosol_0]. Dipeptide transport via ABC system (ala-gln) (EC 3.6.3.23, 3.A.1.5.-), encoded by ((kb|g.26958.CDS.1142) or (kb|g.26958.CDS.293) or (kb|g.26958.CDS.624) or (kb|g.26958.CDS.485)) or ((kb|g.26958.CDS.1740) or (kb|g.26958.CDS.1638)).
- H2O [cytosol_0] + ATP [cytosol_0] + L-Isoleucine [extracellular_0] => ADP [cytosol_0] + Phosphate [cytosol_0] + H+ [cytosol_0] + L-Isoleucine [cytosol_0]. L-Isoleucine-ABC transport (EC 3.6.3.22), encoded by ((kb|g.26958.CDS.452) or (kb|g.26958.CDS.1212)) or (kb|g.26958.CDS.1310) or (kb|g.26958.CDS.1500) or (kb|g.26958.CDS.1113) or (kb|g.26958.CDS.1077).
- H2O [cytosol_0] + ATP [cytosol_0] + D-Glucose [extracellular_0] => ADP [cytosol_0] + Phosphate [cytosol_0] + D-Glucose [cytosol_0] + H+ [cytosol_0]. D-Glucose-ABC transport (EC 7.5.2.-), encoded by (kb|g.26958.CDS.1459) and ((kb|g.26958.CDS.971) or (kb|g.26958.CDS.1506) or (kb|g.26958.CDS.1039)) and ((kb|g.26958.CDS.1188) or (kb|g.26958.CDS.1194) or (kb|g.26958.CDS.1004)).
- NH3 [extracellular_0] <=> NH3 [cytosol_0]. Ammonia transport via diffusion, encoded by kb|g.26958.CDS.889.
- H2O [cytosol_0] + ATP [cytosol_0] + L-Arabinose [extracellular_0] => ADP [cytosol_0] + Phosphate [cytosol_0] + H+ [cytosol_0] + L-Arabinose [cytosol_0]. L-Arabinose-ABC transport, encoded by (kb|g.26958.CDS.1459) and ((kb|g.26958.CDS.971) or (kb|g.26958.CDS.1506) or (kb|g.26958.CDS.1039)) and ((kb|g.26958.CDS.1188) or (kb|g.26958.CDS.1194) or (kb|g.26958.CDS.1004)).
- H2O [cytosol_0] + ATP [cytosol_0] + L-Glutamine [extracellular_0] => ADP [cytosol_0] + Phosphate [cytosol_0] + L-Glutamine [cytosol_0] + H+ [cytosol_0]. L-Glutamine-ABC transport (EC 3.6.3.21, 7.4.2.1), encoded by (kb|g.26958.CDS.1438) and (kb|g.26958.CDS.1528) and (kb|g.26958.CDS.1438).
- H2O [cytosol_0] + ATP [cytosol_0] + L-Leucine [extracellular_0] => ADP [cytosol_0] + Phosphate [cytosol_0] + H+ [cytosol_0] + L-Leucine [cytosol_0]. L-Leucine-ABC transport (EC 3.6.3.22), encoded by ((kb|g.26958.CDS.452) or (kb|g.26958.CDS.1212)) or (kb|g.26958.CDS.1310) or (kb|g.26958.CDS.1500) or (kb|g.26958.CDS.1113) or (kb|g.26958.CDS.1077).
- H2O [cytosol_0] + ATP [cytosol_0] + Fe2+ [extracellular_0] => ADP [cytosol_0] + Phosphate [cytosol_0] + H+ [cytosol_0] + Fe2+ [cytosol_0]. iron (II) transport via ABC system, encoded by unknown gene.
- Cl- [extracellular_0] <=> Cl- [cytosol_0]. chlorideion transport out via diffusion, encoded by (kb|g.26958.CDS.1129) or (kb|g.26958.CDS.23).
- H2O [cytosol_0] + ATP [cytosol_0] + BIOT [extracellular_0] => ADP [cytosol_0] + Phosphate [cytosol_0] + H+ [cytosol_0] + BIOT [cytosol_0]. Biotin ABC transporter, encoded by kb|g.26958.CDS.1286.
- H2O [cytosol_0] + ATP [cytosol_0] + gly-glu-L [extracellular_0] => ADP [cytosol_0] + Phosphate [cytosol_0] + H+ [cytosol_0] + gly-glu-L [cytosol_0]. Dipeptide transport via ABC system (gly-glu), encoded by ((kb|g.26958.CDS.1142) or (kb|g.26958.CDS.293) or (kb|g.26958.CDS.624) or (kb|g.26958.CDS.485)) or ((kb|g.26958.CDS.1740) or (kb|g.26958.CDS.1638)).
- Mn2+ [extracellular_0] + H+ [extracellular_0] => Mn2+ [cytosol_0] + H+ [cytosol_0]. manganese transport in via proton symport (EC 2.A.55.-.-), encoded by kb|g.26958.CDS.1564.
- H2O [cytosol_0] + ATP [cytosol_0] + Gly-Gln [extracellular_0] => ADP [cytosol_0] + Phosphate [cytosol_0] + H+ [cytosol_0] + Gly-Gln [cytosol_0]. Dipeptide transport via ABC system (gly-gln) (EC 3.6.3.23, 3.A.1.5.-), encoded by ((kb|g.26958.CDS.1142) or (kb|g.26958.CDS.293) or (kb|g.26958.CDS.624) or (kb|g.26958.CDS.485)) or ((kb|g.26958.CDS.1740) or (kb|g.26958.CDS.1638)).
- H2O [cytosol_0] + ATP [cytosol_0] + gly-asn-L [extracellular_0] => ADP [cytosol_0] + Phosphate [cytosol_0] + H+ [cytosol_0] + gly-asn-L [cytosol_0]. Dipeptide transport via ABC system (gly-asn) (EC 3.A.1.5.-), encoded by ((kb|g.26958.CDS.1142) or (kb|g.26958.CDS.293) or (kb|g.26958.CDS.624) or (kb|g.26958.CDS.485)) or ((kb|g.26958.CDS.1740) or (kb|g.26958.CDS.1638)).
- H2O [cytosol_0] + ATP [cytosol_0] + Cd2+ [cytosol_0] => ADP [cytosol_0] + Phosphate [cytosol_0] + H+ [cytosol_0] + Cd2+ [extracellular_0]. cadmium transport out via ABC system (EC 3.6.3.3, 3.6.3.46, 3.A.3.-.-), encoded by (kb|g.26958.CDS.1403) or (kb|g.26958.CDS.156).
- H+ [extracellular_0] + K+ [extracellular_0] + Cd2+ [cytosol_0] <=> H+ [cytosol_0] + K+ [cytosol_0] + Cd2+ [extracellular_0]. cadminum transport out via antiport, encoded by kb|g.26958.CDS.902.
- H2O [cytosol_0] + ATP [cytosol_0] + Amylotriose [extracellular_0] => ADP [cytosol_0] + Phosphate [cytosol_0] + H+ [cytosol_0] + Amylotriose [cytosol_0]. Maltotriose transport via ABC system (EC 3.6.3.18), encoded by unknown gene and ((kb|g.26958.CDS.1675) or (kb|g.26958.CDS.1521)) and (kb|g.26958.CDS.1620) and (kb|g.26958.CDS.1453).
- H+ [extracellular_0] + Cytosine [extracellular_0] <=> H+ [cytosol_0] + Cytosine [cytosol_0]. cytosine transport in via proton symport, encoded by kb|g.26958.CDS.1563.
- H2O [cytosol_0] + ATP [cytosol_0] + L-Methionine S-oxide [extracellular_0] => ADP [cytosol_0] + Phosphate [cytosol_0] + H+ [cytosol_0] + L-Methionine S-oxide [cytosol_0]. L-methionine S-oxide transport via ABC system, encoded by ((kb|g.26958.CDS.1325) or (kb|g.26958.CDS.489)) and ((kb|g.26958.CDS.874) or (kb|g.26958.CDS.1533)) and unknown gene.
- H2O [cytosol_0] + ATP [cytosol_0] + Hg2+ [cytosol_0] => ADP [cytosol_0] + Phosphate [cytosol_0] + H+ [cytosol_0] + Hg2+ [extracellular_0]. Mercury (Hg+2) ABC transporter, encoded by (kb|g.26958.CDS.1403) or (kb|g.26958.CDS.156).
- Sulfate [extracellular_0] + H+ [extracellular_0] <=> Sulfate [cytosol_0] + H+ [cytosol_0]. sulfate transport in via proton symport (EC 2.A.53.-.-), encoded by unknown gene.
- H2O [cytosol_0] + ATP [cytosol_0] + L-alanylglycine [extracellular_0] => ADP [cytosol_0] + Phosphate [cytosol_0] + H+ [cytosol_0] + L-alanylglycine [cytosol_0]. Dipeptide transport via ABC system (ala-gly) (EC 3.6.3.23, 3.A.1.5.-), encoded by ((kb|g.26958.CDS.1142) or (kb|g.26958.CDS.293) or (kb|g.26958.CDS.624) or (kb|g.26958.CDS.485)) or ((kb|g.26958.CDS.1740) or (kb|g.26958.CDS.1638)).
- H+ [extracellular_0] + Thiamin [extracellular_0] <=> H+ [cytosol_0] + Thiamin [cytosol_0]. Thiamine transport in via proton symport, encoded by kb|g.26958.CDS.1563.
- L-Tryptophan [extracellular_0] + H+ [extracellular_0] <=> L-Tryptophan [cytosol_0] + H+ [cytosol_0]. L-tryptophan transport in via proton symport (EC 2.A.3.1.-), encoded by kb|g.26958.CDS.610.
- H+ [cytosol_0] + Na+ [extracellular_0] <=> H+ [extracellular_0] + Na+ [cytosol_0]. Proton sodium antiport, encoded by (unknown gene and (kb|g.26958.CDS.1441)) or (kb|g.26958.CDS.1230) or (kb|g.26958.CDS.1441).
- H2O [cytosol_0] + ATP [cytosol_0] + Gly-Met [extracellular_0] => ADP [cytosol_0] + Phosphate [cytosol_0] + H+ [cytosol_0] + Gly-Met [cytosol_0]. Dipeptide transport via ABC system (gly-met) (EC 3.6.3.23, 3.A.1.5.-), encoded by ((kb|g.26958.CDS.1142) or (kb|g.26958.CDS.293) or (kb|g.26958.CDS.624) or (kb|g.26958.CDS.485)) or ((kb|g.26958.CDS.1740) or (kb|g.26958.CDS.1638)).
- H+ [extracellular_0] + Uracil [extracellular_0] <=> H+ [cytosol_0] + Uracil [cytosol_0]. Uracil ion-coupled transport (EC 2.A.40.-.-), encoded by kb|g.26958.CDS.1563.
- H2O [cytosol_0] + ATP [cytosol_0] + Pb [cytosol_0] => ADP [cytosol_0] + Phosphate [cytosol_0] + H+ [cytosol_0] + Pb [extracellular_0]. Lead (Pb+2) ABC transporter, encoded by (kb|g.26958.CDS.1403) or (kb|g.26958.CDS.156).
- Co2+ [cytosol_0] <=> Co2+ [extracellular_0]. cobalt transport in/out via permease (no H+), encoded by kb|g.26958.CDS.859.
- H2O [cytosol_0] + ATP [cytosol_0] + Maltose [extracellular_0] => ADP [cytosol_0] + Phosphate [cytosol_0] + H+ [cytosol_0] + Maltose [cytosol_0]. Maltose-ABC transport (EC 3.6.3.18, 3.6.3.19, 3.A.1.1.-), encoded by (kb|g.26958.CDS.1620) or (unknown gene and ((kb|g.26958.CDS.1675) or (kb|g.26958.CDS.1521)) and (kb|g.26958.CDS.1453)) or ((kb|g.26958.CDS.1459) and ((kb|g.26958.CDS.971) or (kb|g.26958.CDS.1506) or (kb|g.26958.CDS.1039)) and ((kb|g.26958.CDS.1188) or (kb|g.26958.CDS.1194) or (kb|g.26958.CDS.1004))).
- H2O [cytosol_0] + ATP [cytosol_0] + Gly-Phe [extracellular_0] => ADP [cytosol_0] + Phosphate [cytosol_0] + Gly-Phe [cytosol_0]. Gly-Phe ABC transporters (EC 3.A.1.5.-), encoded by ((kb|g.26958.CDS.1142) or (kb|g.26958.CDS.293) or (kb|g.26958.CDS.624) or (kb|g.26958.CDS.485)) or ((kb|g.26958.CDS.1740) or (kb|g.26958.CDS.1638)).
- H2O [cytosol_0] + ATP [cytosol_0] + Thiamin [extracellular_0] => ADP [cytosol_0] + Phosphate [cytosol_0] + H+ [cytosol_0] + Thiamin [cytosol_0]. Thiamin-ABC transport (EC 7.6.2.p), encoded by (kb|g.26958.CDS.755) and (kb|g.26958.CDS.511) and unknown gene.
- Urea [extracellular_0] <=> Urea [cytosol_0]. Urea transport via facilitate diffusion, encoded by unknown gene.
- H2O [cytosol_0] + ATP [cytosol_0] + ala-L-Thr-L [extracellular_0] => ADP [cytosol_0] + Phosphate [cytosol_0] + H+ [cytosol_0] + ala-L-Thr-L [cytosol_0]. Dipeptide transport via ABC system (ala-thr) (EC 3.A.1.5.-), encoded by ((kb|g.26958.CDS.1142) or (kb|g.26958.CDS.293) or (kb|g.26958.CDS.624) or (kb|g.26958.CDS.485)) or ((kb|g.26958.CDS.1740) or (kb|g.26958.CDS.1638)).
- H2O [cytosol_0] + ATP [cytosol_0] + D-Methionine [extracellular_0] => ADP [cytosol_0] + Phosphate [cytosol_0] + H+ [cytosol_0] + D-Methionine [cytosol_0]. D-Methionine-ABC transport (EC 7.4.2.j), encoded by ((kb|g.26958.CDS.1325) or (kb|g.26958.CDS.489)) and ((kb|g.26958.CDS.874) or (kb|g.26958.CDS.1533)) and unknown gene.
- H2O [cytosol_0] + ATP [cytosol_0] + gly-pro-L [extracellular_0] => ADP [cytosol_0] + Phosphate [cytosol_0] + H+ [cytosol_0] + gly-pro-L [cytosol_0]. Dipeptide transport via ABC system (gly-pro-L) (EC 3.A.1.5.-), encoded by ((kb|g.26958.CDS.1142) or (kb|g.26958.CDS.293) or (kb|g.26958.CDS.624) or (kb|g.26958.CDS.485)) or ((kb|g.26958.CDS.1740) or (kb|g.26958.CDS.1638)).
- H+ [extracellular_0] + Allantoin [extracellular_0] <=> H+ [cytosol_0] + Allantoin [cytosol_0]. allantoin transport in via proton symport, encoded by kb|g.26958.CDS.1563.
- H+ [extracellular_0] + Riboflavin [extracellular_0] <=> H+ [cytosol_0] + Riboflavin [cytosol_0]. riboflavin transport in/out via proton symport, encoded by kb|g.26958.CDS.556.
- H+ [extracellular_0] + L-Tyrosine [extracellular_0] <=> H+ [cytosol_0] + L-Tyrosine [cytosol_0]. TYRt6 (EC 2.A.3.1.-), encoded by kb|g.26958.CDS.610.
- H2O [cytosol_0] + ATP [cytosol_0] + fe3 [extracellular_0] => ADP [cytosol_0] + Phosphate [cytosol_0] + H+ [cytosol_0] + fe3 [cytosol_0]. Fe3+-ABC transport (EC 3.6.3.30, 7.2.2.e), encoded by unknown gene.
- H2O [cytosol_0] => H2O [extracellular_0]. H2Ot5, encoded by unknown gene.
- CO2 [extracellular_0] <=> CO2 [cytosol_0]. CO2 transport via diffusion, encoded by unknown gene.
- O2 [extracellular_0] <=> O2 [cytosol_0]. O2 transport via diffusion, encoded by unknown gene.
- Menaquinone 7 [extracellular_0] => Menaquinone 7 [cytosol_0]. Menaquinone transport, encoded by unknown gene.
- H+ [extracellular_0] + Myristic acid [extracellular_0] => H+ [cytosol_0] + Myristic acid [cytosol_0]. Tetradecanoate transport via proton symport, encoded by unknown gene.
- H+ [extracellular_0] + ocdca [extracellular_0] => H+ [cytosol_0] + ocdca [cytosol_0]. Octadecanoate transport via proton symport, encoded by unknown gene.
- H2O [cytosol_0] + ATP [cytosol_0] + Spermidine [extracellular_0] => ADP [cytosol_0] + Phosphate [cytosol_0] + H+ [cytosol_0] + Spermidine [cytosol_0]. Spermidine-ABC transport (EC 3.6.3.31), encoded by unknown gene.
- H2O [cytosol_0] + ATP [cytosol_0] + Heme [extracellular_0] => ADP [cytosol_0] + Phosphate [cytosol_0] + Heme [cytosol_0] + H+ [cytosol_0]. Heme-ABC transport, encoded by unknown gene.
- L-Lysine [extracellular_0] + H+ [extracellular_0] => L-Lysine [cytosol_0] + H+ [cytosol_0]. L-lysine reversible transport via proton symport, encoded by unknown gene.
- H+ [extracellular_0] + Folate [extracellular_0] => H+ [cytosol_0] + Folate [cytosol_0]. FOLt, encoded by unknown gene.
- Ca2+ [extracellular_0] + H+ [cytosol_0] => Ca2+ [cytosol_0] + H+ [extracellular_0]. calcium transport in/out via proton antiporter (EC 2.A.19.-.-), encoded by unknown gene.
- 2 H+ [extracellular_0] + Dephospho-CoA [extracellular_0] => 2 H+ [cytosol_0] + Dephospho-CoA [cytosol_0]. Dephospho-CoA transporter, encoded by unknown gene.
- Mg [cytosol_0] <=> Mg [extracellular_0]. magnesium transport in/out via permease (no H+) (EC 1.A.35.-.-), encoded by kb|g.26958.CDS.859.
- H2O [cytosol_0] + ATP [cytosol_0] + Mg [extracellular_0] => ADP [cytosol_0] + Phosphate [cytosol_0] + H+ [cytosol_0] + Mg [cytosol_0]. magnesium transport via ABC system (EC 3.6.3.2, 7.2.2.m), encoded by unknown gene.
- Zn2+ [cytosol_0] + H+ [extracellular_0] + K+ [extracellular_0] <=> Zn2+ [extracellular_0] + H+ [cytosol_0] + K+ [cytosol_0]. ZN2t4, encoded by kb|g.26958.CDS.902.
- H2O [cytosol_0] + ATP [cytosol_0] + Zn2+ [extracellular_0] => ADP [cytosol_0] + Phosphate [cytosol_0] + Zn2+ [cytosol_0] + H+ [cytosol_0]. Zinc-ABC transport (EC 3.A.1.15.-, 7.2.2.s), encoded by (kb|g.26958.CDS.824) and ((kb|g.26958.CDS.227) or (kb|g.26958.CDS.1475)) and (kb|g.26958.CDS.393).
- H2O [cytosol_0] + ATP [cytosol_0] + Cu2+ [extracellular_0] => ADP [cytosol_0] + Phosphate [cytosol_0] + Cu2+ [cytosol_0] + H+ [cytosol_0]. Copper transport via ABC system, encoded by (kb|g.26958.CDS.1403) or (kb|g.26958.CDS.156).
- H2O [cytosol_0] + ATP [cytosol_0] + Cu2+ [cytosol_0] => ADP [cytosol_0] + Phosphate [cytosol_0] + Cu2+ [extracellular_0] + H+ [cytosol_0]. Copper export via ATPase (EC 3.6.3.-, 3.6.3.4, 3.A.3.-.-), encoded by (kb|g.26958.CDS.1403) or (kb|g.26958.CDS.156).

Genes: kb|g.26958.CDS.1142, kb|g.26958.CDS.293, kb|g.26958.CDS.624, kb|g.26958.CDS.485, kb|g.26958.CDS.1740, kb|g.26958.CDS.1638, kb|g.26958.CDS.452, kb|g.26958.CDS.1212, kb|g.26958.CDS.1310, kb|g.26958.CDS.1500, kb|g.26958.CDS.1077, kb|g.26958.CDS.1113, kb|g.26958.CDS.859, kb|g.26958.CDS.380, kb|g.26958.CDS.886, kb|g.26958.CDS.658, kb|g.26958.CDS.1325, kb|g.26958.CDS.489, kb|g.26958.CDS.874, kb|g.26958.CDS.1533, kb|g.26958.CDS.784, kb|g.26958.CDS.902, kb|g.26958.CDS.1643, kb|g.26958.CDS.1037, kb|g.26958.CDS.1748, kb|g.26958.CDS.1026, kb|g.26958.CDS.1611, kb|g.26958.CDS.963, kb|g.26958.CDS.612, kb|g.26958.CDS.540, kb|g.26958.CDS.413, kb|g.26958.CDS.567, kb|g.26958.CDS.1736, kb|g.26958.CDS.610, kb|g.26958.CDS.252, kb|g.26958.CDS.1620, kb|g.26958.CDS.1675, kb|g.26958.CDS.1521, kb|g.26958.CDS.1453, kb|g.26958.CDS.1459, kb|g.26958.CDS.971, kb|g.26958.CDS.1506, kb|g.26958.CDS.1039, kb|g.26958.CDS.1188, kb|g.26958.CDS.1194, kb|g.26958.CDS.1004, kb|g.26958.CDS.889, kb|g.26958.CDS.1438, kb|g.26958.CDS.1528, kb|g.26958.CDS.1129, kb|g.26958.CDS.23, kb|g.26958.CDS.1286, kb|g.26958.CDS.1564, kb|g.26958.CDS.824, kb|g.26958.CDS.227, kb|g.26958.CDS.1475, kb|g.26958.CDS.393, kb|g.26958.CDS.1403, kb|g.26958.CDS.156, kb|g.26958.CDS.1563, kb|g.26958.CDS.1441, kb|g.26958.CDS.1230, kb|g.26958.CDS.755, kb|g.26958.CDS.511, kb|g.26958.CDS.556